One subsystem of LPlantarum (Anna-cell/mimeco), a genome-scale metabolic model of an organism or community that the file does not name: 14 reactions and 2 genes.

reaction | equation | compartment | EC | gene rule | PMID
ATP:2'-deoxy-5-hydroxymethylcytidine-5'-diphosphate phosphotransferase | ATP + 2'-Deoxy-5-hydroxymethylcytidine-5'-diphosphate ⇌ ADP + 2'-Deoxy-5-hydroxymethylcytidine-5'-triphosphate | cytosol | 2.7.4.6 | - | -
ATP:UDP phosphotransferase | ATP + UDP ⇌ ADP + UTP | cytosol | 2.7.4.6 | - | -
ATP:GDP phosphotransferase | ATP + GDP ⇌ ADP + GTP | cytosol | 2.7.4.6 | - | -
ATP:nucleoside-diphosphate phosphotransferase | ATP + NDP ⇌ ADP + NTP | cytosol | 2.7.4.6 | - | -
ATP:CMP phosphotransferase | H+ + ATP + CMP → ADP + CDP | cytosol | 2.7.4.22, 2.7.4.14, 2.7.4.5 | WP_003640590.1 or WP_003640737.1 | -
ATP:CDP phosphotransferase | ATP + CDP ⇌ ADP + CTP | cytosol | 2.7.4.6 | - | -
ATP:IDP phosphotransferase | ATP + IDP ⇌ ADP + ITP | cytosol | 2.7.4.6 | - | -
ATP:dADP phosphotransferase | ATP + dADP ⇌ ADP + dATP | cytosol | 2.7.4.6 | - | -
ATP:dCMP phosphotransferase | H+ + ATP + dCMP ⇌ ADP + dCDP | cytosol | 2.7.4.22, 2.7.4.14, 2.7.4.5 | WP_003640590.1 or WP_003640737.1 | -
ATP:dCDP phosphotransferase | ATP + dCDP ⇌ ADP + dCTP | cytosol | 2.7.4.6 | - | -
ATP:dGDP phosphotransferase | ATP + dGDP ⇌ ADP + dGTP | cytosol | 2.7.4.6 | - | -
ATP:dTDP phosphotransferase | ATP + dTDP ⇌ ADP + TTP | cytosol | 2.7.4.6 | - | -
ATP:dUDP phosphotransferase | ATP + dUDP ⇌ ADP + dUTP | cytosol | 2.7.4.6 | - | -
ATP:dIDP phosphotransferase | ATP + dIDP ⇌ ADP + dITP | cytosol | 2.7.4.6 | - | -

Genes: WP_003640590.1, WP_003640737.1

Subsystem: CMP phosphorylation